Lipid Metabolism in an organism or community that the file does not name
Subsystem of SRR9220650.asm1 (Gibbons-Lab/2021_microbiome_course_data), a genome-scale metabolic model of an organism or community that the file does not name. It holds 8 reactions and 6 genes.
The model file names no subsystems; reactions are grouped by the subsystem or pathway that their identifiers have in BiGG, VMH, KEGG or MetaCyc, so a group may be only a fragment of its pathway.

1. Alkaline phosphatase
   Dihydroxyacetone phosphate + H2O → Dihydroxyacetone + Phosphate  (cytosol)
   Genes: k141_105_119

2. Glycerate kinase
   ATP + (R)-Glycerate → 3-Phospho-D-glycerate + ADP + H+  (cytosol)
   Genes: k141_28_142

3. Glycerophosphodiester phosphodiesterase (Glycerophosphocholine)
   Sn-Glycero-3-phosphocholine + H2O → Choline + Glycerol 3-phosphate + H+  (extracellular space)
   Genes: k141_64_81 or k141_79_6

4. Glycerophosphodiester phosphodiesterase (Glycerophosphoethanolamine)
   Glycerophosphoglycerol + H2O → Glycerol 3-phosphate + Glycerol + H+  (extracellular space)
   Genes: k141_64_81 or k141_79_6

5. Glycerophosphodiester phosphodiesterase (Glycerophosphoserine)
   Glycerophosphoserine + H2O → Glycerol 3-phosphate + H+ + L-Serine  (extracellular space)
   Genes: k141_64_81 or k141_79_6

6. Glycerophosphodiester phosphodiesterase (Glycerophosphoglycerol)
   Glycerophosphoglycerol [extracellular space] + H2O [cytosol] → Glycerol 3-phosphate [cytosol] + Glycerol [cytosol] + H+ [cytosol]
   Genes: k141_64_81 or k141_79_6

7. Glycerol kinase (reversible)
   ATP + Glycerol → ADP + Glycerol 3-phosphate + H+  (cytosol)
   Genes: k141_46_45

8. NAD diphosphatase, peroxisomal
   H2O + NAD+ ⇌ AMP + NMN + 2 H+  (cytosol)
   Genes: k141_79_163

Genes: k141_105_119, k141_28_142, k141_46_45, k141_64_81, k141_79_6, k141_79_163